Tyrosine metabolism in an organism or community that the file does not name
Subsystem of Leaf272 (apachecolab/GEM-Generation-Pipeline), a genome-scale metabolic model of an organism or community that the file does not name. It holds 13 reactions and 8 genes.

1. 4-(2-Aminoethyl)-1,2-benzenediol:oxygen oxidoreductase(deaminating)(flavin-containing) (42A12BOOXpp), EC 1.4.3.21, 1.4.3.4, 1.4.9.2, 1.4.99.4
   Dopamine + H_2O + O_2 => 3,4-Dihydroxyphenylacetaldehyde + Hydrogen peroxide + Ammonium  (periplasm)
   Genes: WP_056576629.1
   Rhea 27946, 27947; KEGG R04300; MetaNetX MNXR94989

2. Aldehyde dehydrogenase  indole 3 acetaldehyde  NADP (ALDD20y), EC 1.2.1.5
   H_2O + Indole 3 acetaldehyde + NADP+ => 2 H+ + Indole 3 acetate + NADPH  (cytosol)
   Genes: WP_055964450.1
   MetaNetX MNXR95746

3. 5 carboxymethyl 2 hydroxymuconate delta isomerase (CMHMI), EC 5.3.3.10
   5-Carboxymethyl-2-hydroxymuconate => 5-Carboxy-2-oxohept-3-enedioate  (cytosol)
   MetaNetX MNXR151150

4. 3 4 dihydroxyphenylacetate 2 3 dioxygenase (DHPDO), EC 1.13.11.15
   3-4-Dihydroxyphenylacetate + O_2 => 2-Hydroxy-5-carboxymethylmuconate-Semialdehyde + H+  (cytosol)
   Rhea 15633, 15634; MetaNetX MNXR152601

5. 2-hydroxyhepta-2,4-diene-1,7-dioate isomerase (HHDDI)
   2-Hydroxyhepta-2-4-dienedioate <=> 2-Oxohept-3-ene-1,7-dioate  (cytosol)
   Genes: WP_055965380.1
   MetaNetX MNXR143163

6. 2-oxo-hept-3-ene-1,7-dioate hydratase (OHEDH), EC 4.2.1.-
   2-Oxohept-3-ene-1,7-dioate + H_2O => 2,4-Dihydroxyhept-2-enedioate  (cytosol)
   MetaNetX MNXR152226

7. 2,4-dihydroxyhept-2-ene-1,7-dioic acid aldolase (DHEDAA), EC 4.1.2.52
   2,4-Dihydroxyhept-2-enedioate => Pyruvate + Succinic semialdehyde  (cytosol)
   MetaNetX MNXR151677

8. Prephenate dehydrogenase (PPND), EC 1.3.1.12
   NAD+ + Prephenate => 3-(4-Hydroxyphenyl)pyruvate + CO_2 + NADH  (cytosol)
   Genes: WP_056573226.1 or WP_156364696.1
   Rhea 13869, 13870; KEGG R01728; MetaNetX MNXR146103

9. 4 Hydroxyphenylpyruvateoxygen oxidoreductase (34HPPOR), EC 1.13.11.27
   3-(4-Hydroxyphenyl)pyruvate + O_2 => CO_2 + Homogentisate  (cytosol)
   Genes: WP_056573073.1
   Rhea 16189, 16190; KEGG R02521; MetaNetX MNXR94843

10. Homogentisateoxygen 1 2 oxidoreductase  decyclizing (HGNTOR), EC 1.13.11.5
   Homogentisate + O_2 => 4 Maleylacetoacetate + H+  (cytosol)
   Rhea 15449, 15450; KEGG R02519; MetaNetX MNXR100628

11. Maleylacetoacetate isomerase (MACACI), EC 5.2.1.2
   4 Maleylacetoacetate => 4 Fumarylacetoacetate  (cytosol)
   Rhea 14817, 14818; KEGG R03181; MetaNetX MNXR101325

12. Fumarylacetoacetase (FUMAC), EC 3.7.1.2
   4 Fumarylacetoacetate + H_2O => Acetoacetate + Fumarate + H+  (cytosol)
   Genes: WP_056573065.1
   Rhea 10244, 10245; KEGG R01364; MetaNetX MNXR99706

13. Tyrosine transaminase (TYRTA), EC 2.6.1.1, 2.6.1.5, 2.6.1.57, 2.6.1.9
   2-Oxoglutarate + L-Tyrosine <=> 3-(4-Hydroxyphenyl)pyruvate + L-Glutamate  (cytosol)
   Genes: WP_055965783.1
   Rhea 15093, 15094; KEGG R00734; MetaNetX MNXR105000